Purine and Pyrimidine Biosynthesis in an organism or community that the file does not name
Subsystem of StdEciJO1366 (JBEI/edd), a genome-scale metabolic model of an organism or community that the file does not name. It holds 25 reactions and 1 gene.
The model file names no subsystems; reactions are grouped by the subsystem or pathway that their identifiers have in BiGG, VMH, KEGG or MetaCyc, so a group may be only a fragment of its pathway.

reaction | equation | compartment | EC | gene rule | PMID
AIRC3: Phosphoribosylaminoimidazole carboxylase (mutase rxn) | 5-amino-1-(5-phospho-D-ribosyl)imidazole-4-carboxylate <=> 5-phosphoribosyl-5-carboxyaminoimidazole | cytosol | 5.4.99.18 | N.A. | -
ASPCT: Aspartate carbamoyltransferase | L-Aspartate + Carbamoyl phosphate => N-Carbamoyl-L-aspartate + H+ + Phosphate | cytosol | 2.1.3.2 | N.A. | -
DHORTS: Dihydroorotase | (S)-Dihydroorotate + H2O <=> N-Carbamoyl-L-aspartate + H+ | cytosol | 3.5.2.3 | N.A. | -
CTPS2: CTP synthase (glutamine) | ATP + L-Glutamine + H2O + UTP => ADP + CTP + L-Glutamate + 2 H+ + Phosphate | cytosol | 6.3.4.2 | N.A. | -
DHORD2: Dihydoorotic acid dehydrogenase (quinone8) | (S)-Dihydroorotate + Ubiquinone-8 => Orotate + Ubiquinol-8 | cytosol | - | N.A. | -
ORPT: Orotate phosphoribosyltransferase | Orotidine 5'-phosphate + Diphosphate <=> Orotate + 5-Phospho-alpha-D-ribose 1-diphosphate | cytosol | 2.4.2.10 | N.A. | -
GLUPRT: Glutamine phosphoribosyldiphosphate amidotransferase | L-Glutamine + H2O + 5-Phospho-alpha-D-ribose 1-diphosphate => L-Glutamate + Diphosphate + 5-Phospho-beta-D-ribosylamine | cytosol | 2.4.2.14 | N.A. | -
PRAGSr: Phosphoribosylglycinamide synthase | ATP + Glycine + 5-Phospho-beta-D-ribosylamine <=> ADP + N1-(5-Phospho-D-ribosyl)glycinamide + H+ + Phosphate | cytosol | 6.3.4.13 | N.A. | -
GARFT: Phosphoribosylglycinamide formyltransferase | 10-Formyltetrahydrofolate + N1-(5-Phospho-D-ribosyl)glycinamide <=> N2-Formyl-N1-(5-phospho-D-ribosyl)glycinamide + H+ + 5,6,7,8-Tetrahydrofolate | cytosol | 2.1.2.2 | N.A. | -
PRFGS: Phosphoribosylformylglycinamidine synthase | ATP + N2-Formyl-N1-(5-phospho-D-ribosyl)glycinamide + L-Glutamine + H2O => ADP + 2-(Formamido)-N1-(5-phospho-D-ribosyl)acetamidine + L-Glutamate + H+ + Phosphate | cytosol | 6.3.5.3 | N.A. | -
PRAIS: Phosphoribosylaminoimidazole synthase | ATP + 2-(Formamido)-N1-(5-phospho-D-ribosyl)acetamidine => ADP + 5-amino-1-(5-phospho-D-ribosyl)imidazole + 2 H+ + Phosphate | cytosol | 6.3.3.1 | N.A. | -
AIRC2: Phosphoribosylaminoimidazole carboxylase | 5-amino-1-(5-phospho-D-ribosyl)imidazole + ATP + Bicarbonate => 5-phosphoribosyl-5-carboxyaminoimidazole + ADP + H+ + Phosphate | cytosol | 6.3.4.18 | N.A. | -
AICART: Phosphoribosylaminoimidazolecarboxamide formyltransferase | 10-Formyltetrahydrofolate + 5-Amino-1-(5-Phospho-D-ribosyl)imidazole-4-carboxamide <=> 5-Formamido-1-(5-phospho-D-ribosyl)imidazole-4-carboxamide + 5,6,7,8-Tetrahydrofolate | cytosol | 2.1.2.3 | N.A. | -
IMPC: IMP cyclohydrolase | H2O + IMP <=> 5-Formamido-1-(5-phospho-D-ribosyl)imidazole-4-carboxamide | cytosol | 2.1.2.3, 3.5.4.10 | N.A. | -
GART: GAR transformylase-T | ATP + Formate + N1-(5-Phospho-D-ribosyl)glycinamide => ADP + N2-Formyl-N1-(5-phospho-D-ribosyl)glycinamide + H+ + Phosphate | cytosol | 2.1.2, 2.1.2.- | N.A. | -
DHORD5: Dihydroorotic acid (menaquinone-8) | (S)-Dihydroorotate + Menaquinone 8 => Menaquinol 8 + Orotate | cytosol | - | N.A. | -
OMPDC: Orotidine-5'-phosphate decarboxylase | H+ + Orotidine 5'-phosphate => CO2 + UMP | cytosol | 4.1.1.23 | N.A. | -
PRASCSi: Phosphoribosylaminoimidazolesuccinocarboxamide synthase | 5-amino-1-(5-phospho-D-ribosyl)imidazole-4-carboxylate + L-Aspartate + ATP => (S)-2-[5-Amino-1-(5-phospho-D-ribosyl)imidazole-4-carboxamido]succinate + ADP + H+ + Phosphate | cytosol | 6.3.2.6 | N.A. | -
ADSL2r: Adenylosuccinate lyase | (S)-2-[5-Amino-1-(5-phospho-D-ribosyl)imidazole-4-carboxamido]succinate <=> 5-Amino-1-(5-Phospho-D-ribosyl)imidazole-4-carboxamide + Fumarate | cytosol | 4.3.2.2 | N.A. | -
ADSL1r: Adenylsuccinate lyase | N6-(1,2-Dicarboxyethyl)-AMP <=> AMP + Fumarate | cytosol | 4.3.2.2 | N.A. | -
DHORDfum: Fumarate dependent DHORD | (S)-Dihydroorotate + Fumarate => Orotate + Succinate | cytosol | 1.3.98.1 | N.A. | -
ADSS: Adenylosuccinate synthase | L-Aspartate + GTP + IMP => N6-(1,2-Dicarboxyethyl)-AMP + GDP + 2 H+ + Phosphate | cytosol | 6.3.4.4 | N.A. | -
GMPR: GMP reductase | GMP + 2 H+ + NADPH => IMP + NADP+ + Ammonium | cytosol | 1.7.1.7 | N.A. | -
IMPD: IMP dehydrogenase | H2O + IMP + NAD+ => H+ + NADH + Xanthosine 5'-phosphate | cytosol | 1.1.1.205 | N.A. | -
GMPS2: GMP synthase | ATP + L-Glutamine + H2O + Xanthosine 5'-phosphate => AMP + L-Glutamate + GMP + 2 H+ + Diphosphate | cytosol | 6.3.5.2 | N.A. | -